Phenylalanine metabolism in Staphylococcus intermedius
Subsystem of Staphylococcus_intermedius_ATCC_27335 (opencobra/cobratoolbox), a genome-scale metabolic model of Staphylococcus intermedius. It holds 10 reactions and 9 genes.

1. chorismate synthase (CHORS), EC 4.2.3.5
   5-O-(1-Carboxyvinyl)-3-phosphoshikimate -> phosphate + chorismate  (cytosol)
   Genes: g.31991.CDS.32

2. 3-deoxy-D-arabino-heptulosonate 7-phosphate synthetase (DDPA), EC 2.5.1.54
   H2O + Phosphoenolpyruvate + D-Erythrose 4-phosphate -> phosphate + 2-Dehydro-3-deoxy-D-arabino-heptonate 7-phosphate  (cytosol)
   Genes: unknown genes and g.31991.CDS.1319

3. 3-dehydroquinate synthase (DHQS), EC 4.2.3.4
   2-Dehydro-3-deoxy-D-arabino-heptonate 7-phosphate -> phosphate + 3-Dehydroquinate  (cytosol)
   Genes: g.31991.CDS.654

4. 3-dehydroquinate dehydratase, irreversible (DHQTi), EC 4.2.1.10
   3-Dehydroquinate -> H2O + 3-Dehydroshikimate  (cytosol)
   Genes: g.31991.CDS.759

5. shikimate dehydrogenase (SHK3Dr), EC 1.1.1.25, 1.1.1.282
   H+ + NADPH + 3-Dehydroshikimate <-> NADP+ + Shikimate  (cytosol)
   Genes: g.31991.CDS.766

6. shikimate kinase (SHKK), EC 2.7.1.71
   ATP + Shikimate -> H+ + ADP + Shikimate 5-phosphate  (cytosol)
   Genes: g.31991.CDS.2

7. L-arogenate:2-oxoglutarate aminotransferase (LARGNAT)
   Oxaloacetate + L-Arogenate <-> L-aspartate(1-) + Prephenate  (cytosol)
   Genes: g.31991.CDS.947

8. prephenate dehydratase (PPNDH), EC 4.2.1.51, 4.2.1.91
   H+ + Prephenate -> H2O + CO2 + keto-phenylpyruvate  (cytosol)
   Genes: g.31991.CDS.925

9. phenylalanine transaminase (PHETA1), EC 2.6.1.1, 2.6.1.5, 2.6.1.57
   2-Oxoglutarate + L-phenylalanine <-> L-glutamate(1-) + keto-phenylpyruvate  (cytosol)
   Genes: g.31991.CDS.947

10. L-Phenylalanine carboxy-lyase (PHYCBOXL), EC 4.1.1.28, 4.1.1.53
   H+ + L-phenylalanine -> CO2 + 2-phenylethanaminium  (cytosol)
   Genes: g.31991.CDS.534